Pyrimidine metabolism in Streptococcus pyogenes serotype M2 (strain MGAS10270)
Subsystem of Path2Models BMID000000140927, a genome-scale metabolic model of Streptococcus pyogenes serotype M2 (strain MGAS10270). It holds 72 reactions and 85 genes.
The model assigns no subsystems; reactions are grouped by the KEGG pathway of their KEGG reaction, so a group may be only a fragment of its pathway. Arrows are two-way because the pipeline did not curate directions.

1. ATP:UMP phosphotransferase (MNXR56029_i), EC 2.7.4.14, 2.7.4.22, 2.7.4.25, 2.7.4.4
   UDP + ADP <-> ATP + UMP(2-)  (intracellular)
   Genes: MGAS10270_Spy0380 or MGAS10270_Spy0673 or MetaCyc_GHYF_431_MONOMER or MetaCyc_GHYF_725_MONOMER

2. UMP:diphosphate phospho-alpha-D-ribosyltransferase (MNXR56037_i), EC 2.4.2.9
   uracil + 5-phosphoribosyl diphosphate <-> diphosphate(3-) + UMP(2-)  (intracellular)
   Genes: MGAS10270_Spy0322 or MGAS10270_Spy0697 or MetaCyc_GHYF_373_MONOMER or MetaCyc_GHYF_749_MONOMER

3. Orotidine-5'-phosphate:diphosphate phospho-alpha-D-ribosyl-transferase (MNXR55810_i), EC 2.4.2.10
   orotate + 5-phosphoribosyl diphosphate <-> diphosphate(3-) + orotidine 5'-phosphate(3-)  (intracellular)
   Genes: MGAS10270_Spy0762 or MetaCyc_GHYF_814_MONOMER

4. orotidine-5'-phosphate carboxy-lyase (UMP-forming) (MNXR3967_i), EC 4.1.1.23
   H(+) + orotidine 5'-phosphate(3-) <-> CO(2) + UMP(2-)  (intracellular)
   Genes: MGAS10270_Spy0761 or MetaCyc_GHYF_813_MONOMER

5. ATP:uridine 5'-phosphotransferase (MNXR5306_i), EC 2.7.1.48
   H(+) + ADP + UMP(2-) <-> uridine + ATP  (intracellular)
   Genes: MGAS10270_Spy1186 or MetaCyc_GHYF_1241_MONOMER

6. UTP:uridine 5'-phosphotransferase (MNXR59210_i), EC 2.7.1.48
   2 H(+) + UDP + UMP(2-) <-> UTP (3-) + uridine  (intracellular)
   Genes: MGAS10270_Spy1186

7. GTP:uridine 5'-phosphotransferase (MNXR56043_i), EC 2.7.1.48
   H(+) + uridine + GTP <-> H(+) + GDP(2-) + UMP(2-)  (intracellular)
   Genes: MGAS10270_Spy1186 or MetaCyc_GHYF_1241_MONOMER

8. GTP:cytidine 5'-phosphotransferase (MNXR55181_i), EC 2.7.1.-, 2.7.1.48
   H(+) + cytidine + GTP <-> H(+) + GDP(2-) + CMP  (intracellular)
   Genes: MGAS10270_Spy1186

9. ITP:uridine 5'-phosphotransferase (MNXR56044_i), EC 2.7.1.48
   2 H(+) + UMP(2-) + IDP <-> uridine + ITP(3-)  (intracellular)
   Genes: MGAS10270_Spy1186

10. ITP:cytidine 5'-phosphotransferase (MNXR59209_i), EC 2.7.1.48
   2 H(+) + CMP + IDP <-> cytidine + ITP(3-)  (intracellular)
   Genes: MGAS10270_Spy1186

11. ATP:cytidine 5'-phosphotransferase (MNXR1376_i), EC 2.7.1.-, 2.7.1.48, 2.7.1.76
   H(+) + CMP + ADP <-> ATP + cytidine  (intracellular)
   Genes: MGAS10270_Spy1186

12. UTP:cytidine 5'-phosphotransferase (MNXR59163_i), EC 2.7.1.48
   2 H(+) + UDP + CMP <-> UTP (3-) + cytidine  (intracellular)
   Genes: MGAS10270_Spy1186

13. dATP:cytidine 5'-phosphotransferase (MNXR59265_i), EC 2.7.1.48
   H(+) + CMP + dADP <-> dATP + cytidine  (intracellular)
   Genes: MGAS10270_Spy1186

14. dGTP:cytidine 5'-phosphotransferase (MNXR59318_i), EC 2.7.1.48
   2 H(+) + CMP + dGDP <-> cytidine + dGTP(3-)  (intracellular)
   Genes: MGAS10270_Spy1186

15. dTTP:cytidine 5'-phosphotransferase (MNXR59319_i), EC 2.7.1.48
   2 H(+) + dTDP + CMP <-> cytidine + dTTP(3-)  (intracellular)
   Genes: MGAS10270_Spy1186

16. dCTP:cytidine 5'-phosphotransferase (MNXR59359_i), EC 2.7.1.48
   2 H(+) + CMP + dCDP <-> cytidine + dCTP(3-)  (intracellular)
   Genes: MGAS10270_Spy1186

17. dUTP:cytidine 5'-phosphotransferase (MNXR59360_i), EC 2.7.1.48
   2 H(+) + CMP + dUDP <-> cytidine + dUTP(3-)  (intracellular)
   Genes: MGAS10270_Spy1186

18. Cytidine-5'-monophosphate phosphohydrolase (MNXR3877_i), EC 3.1.3.1, 3.1.3.2, 3.1.3.5
   H2O + CMP <-> cytidine + phosphate  (intracellular)
   Genes: MGAS10270_Spy0736

19. Cytidine aminohydrolase (MNXR1374_i), EC 3.5.4.5
   H(+) + H2O + cytidine <-> NH4(+) + uridine  (intracellular)
   Genes: MGAS10270_Spy1057 or MetaCyc_GHYF_1112_MONOMER

20. UTP:ammonia ligase (ADP-forming) (MNXR1317_i), EC 6.3.4.2
   2 H(+) + CTP(3-) + ADP + phosphate <-> UTP (3-) + NH4(+) + ATP  (intracellular)
   Genes: MGAS10270_Spy1678

21. dCMP aminohydrolase (MNXR1461_i), EC 3.5.4.12, 3.5.4.14
   H(+) + H2O + dCMP(2-) <-> NH4(+) + dUMP  (intracellular)
   Genes: MGAS10270_Spy1615

22. dUTP nucleotidohydrolase (MNXR1816_i), EC 3.6.1.19, 3.6.1.23
   H2O + dUTP(3-) <-> H(+) + diphosphate(3-) + dUMP  (intracellular)
   Genes: MGAS10270_Spy0198 or MGAS10270_Spy0299 or MetaCyc_GHYF_245_MONOMER

23. ATP:dUMP phosphotransferase (MNXR56041_i), EC 2.7.4.14, 2.7.4.22, 2.7.4.25, 2.7.4.4, 2.7.4.9, 2.7.4.-
   dUDP + ADP <-> dUMP + ATP  (intracellular)
   Genes: MGAS10270_Spy0326

24. ATP:deoxyuridine 5'-phosphotransferase (MNXR1812_i), EC 2.7.1.21, 2.7.1.76
   H(+) + dUMP + ADP <-> ATP + 2'-deoxyuridine  (intracellular)
   Genes: MGAS10270_Spy0976 or MetaCyc_GHYF_1031_MONOMER

25. Deoxycytidine aminohydrolase (MNXR1478_i), EC 3.5.4.14, 3.5.4.5
   H(+) + H2O + 2'-deoxycytidine <-> NH4(+) + 2'-deoxyuridine  (intracellular)
   Genes: MGAS10270_Spy1057

26. deoxyuridine:orthophosphate 2-deoxy-D-ribosyltransferase (MNXR1813_i), EC 2.4.2.1, 2.4.2.2, 2.4.2.23, 2.4.2.4
   2'-deoxyuridine + phosphate <-> uracil + 2-deoxy-alpha-D-ribose 1-phosphate(2-)  (intracellular)
   Genes: MGAS10270_Spy0756 or MGAS10270_Spy0757

27. thymidine:phosphate deoxy-alpha-D-ribosyltransferase (MNXR5093_i), EC 2.4.2.2, 2.4.2.4
   thymidine + phosphate <-> thymine + 2-deoxy-alpha-D-ribose 1-phosphate(2-)  (intracellular)

28. Uridine:phosphate alpha-D-ribosyltransferase (MNXR4548_i), EC 2.4.2.2, 2.4.2.3
   uridine + phosphate <-> uracil + alpha-D-ribose 1-phosphate(2-)  (intracellular)
   Genes: MGAS10270_Spy1658 or MetaCyc_GHYF_1726_MONOMER

29. uracil hydro-lyase (adding D-ribose 5-phosphate;pseudouridine-5'-phosphate-forming) (MNXR56054_i), EC 3.2.-.-, 4.2.1.70
   H2O + pseudouridine 5'-phosphate(2-) <-> uracil + D-ribose 5-phosphate  (intracellular)
   Genes: MetaCyc_GHYF_356_MONOMER or MetaCyc_GHYF_746_MONOMER or MetaCyc_GHYF_1020_MONOMER or MetaCyc_GHYF_1131_MONOMER or MetaCyc_GHYF_1204_MONOMER or MetaCyc_GHYF_1263_MONOMER or MetaCyc_GHYF_1901_MONOMER

30. Cytosine aminohydrolase (MNXR1306_i), EC 3.5.4.1
   H(+) + H2O + cytosine <-> NH4(+) + uracil  (intracellular)

31. dCTP aminohydrolase (MNXR1475_i), EC 3.5.4.13, 3.5.4.14
   H(+) + H2O + dCTP(3-) <-> NH4(+) + dUTP(3-)  (intracellular)

32. dUTP:uridine 5'-phosphotransferase (MNXR59355_i), EC 2.7.1.48
   2 H(+) + dUDP + UMP(2-) <-> uridine + dUTP(3-)  (intracellular)
   Genes: MGAS10270_Spy1186

33. 2'-Deoxyuridine 5'-triphosphate:oxydized-thioredoxin 2'-oxidoreductase (MNXR4651_i), EC 1.17.4.2
   thioredoxin disulfide + H2O + dUTP(3-) <-> UTP (3-) + thioredoxin  (intracellular)
   Genes: MGAS10270_Spy1039 or MGAS10270_Spy1861

34. 2'-Deoxyuridine 5'-diphosphate:oxidized-thioredoxin 2'-oxidoreductase (MNXR55892_i), EC 1.17.4.1
   thioredoxin + UDP <-> thioredoxin disulfide + H2O + dUDP  (intracellular)
   Genes: MGAS10270_Spy0346 or MGAS10270_Spy0348 or MGAS10270_Spy1193 or MGAS10270_Spy1194 or MetaCyc_GHYF_397_MONOMER or MetaCyc_GHYF_399_MONOMER or MetaCyc_GHYF_1248_MONOMER or MetaCyc_GHYF_1249_MONOMER

35. ATP:dUDP phosphotransferase (MNXR55763_i), EC 2.7.4.6
   H(+) + ATP + dUDP <-> dUTP(3-) + ADP  (intracellular)
   Genes: MGAS10270_Spy0728 or MGAS10270_Spy0890 or MGAS10270_Spy0891

36. NADPH:oxidized-thioredoxin oxidoreductase (MNXR5117_i), EC 1.6.4.5, 1.8.1.9
   H(+) + thioredoxin disulfide + NADPH <-> thioredoxin + NADP(+)  (intracellular)
   Genes: MGAS10270_Spy0716 or MGAS10270_Spy1477 or MetaCyc_GHYF_768_MONOMER or MetaCyc_GHYF_1544_MONOMER

37. 2'-Deoxyuridine 5'-triphosphate:oxydized-thioredoxin 2'-oxidoreductase (MNXR4649_i), EC 1.17.4.2
   thioredoxin + CTP(3-) <-> thioredoxin disulfide + H2O + dCTP(3-)  (intracellular)
   Genes: MGAS10270_Spy1039 or MGAS10270_Spy1861

38. dCTP:uridine 5'-phosphotransferase (MNXR59354_i), EC 2.7.1.48
   2 H(+) + dCDP + UMP(2-) <-> uridine + dCTP(3-)  (intracellular)
   Genes: MGAS10270_Spy1186

39. ATP:dCDP phosphotransferase (MNXR55764_i), EC 2.7.4.6
   H(+) + ATP + dCDP <-> dCTP(3-) + ADP  (intracellular)
   Genes: MGAS10270_Spy0728 or MGAS10270_Spy0890 or MGAS10270_Spy0891 or MetaCyc_GHYF_780_MONOMER or MetaCyc_GHYF_945_MONOMER or MetaCyc_GHYF_946_MONOMER

40. Deoxycytidine triphosphate:DNA deoxynucleotidyltransferase (DNA-directed) (MNXR14584_i), EC 2.7.7.7
   diphosphate(3-) + DNA <-> dCTP(3-) + DNA  (intracellular)
   Genes: MGAS10270_Spy0002 or MGAS10270_Spy0161 or MGAS10270_Spy0327 or MGAS10270_Spy1104 or MGAS10270_Spy1182 or MGAS10270_Spy1217 or MGAS10270_Spy1649 or MGAS10270_Spy1740

41. deoxythymidine triphosphate:DNA deoxynucleotidyltransferase (DNA-directed) (MNXR14585_i), EC 2.7.7.7
   diphosphate(3-) + DNA <-> dTTP(3-) + DNA  (intracellular)
   Genes: MGAS10270_Spy0002 or MGAS10270_Spy0161 or MGAS10270_Spy0327 or MGAS10270_Spy1104 or MGAS10270_Spy1182 or MGAS10270_Spy1217 or MGAS10270_Spy1649 or MGAS10270_Spy1740

42. dTTP:uridine 5'-phosphotransferase (MNXR59320_i), EC 2.7.1.48
   2 H(+) + dTDP + UMP(2-) <-> uridine + dTTP(3-)  (intracellular)
   Genes: MGAS10270_Spy1186

43. ATP:dTDP phosphotransferase (MNXR55761_i), EC 2.7.4.6
   H(+) + dTDP + ATP <-> dTTP(3-) + ADP  (intracellular)
   Genes: MGAS10270_Spy0728 or MGAS10270_Spy0890 or MGAS10270_Spy0891 or MetaCyc_GHYF_780_MONOMER or MetaCyc_GHYF_945_MONOMER or MetaCyc_GHYF_946_MONOMER

44. dATP:uridine 5'-phosphotransferase (MNXR59266_i), EC 2.7.1.48
   H(+) + dADP + UMP(2-) <-> dATP + uridine  (intracellular)
   Genes: MGAS10270_Spy1186

45. dGTP:uridine 5'-phosphotransferase (MNXR59295_i), EC 2.7.1.48
   2 H(+) + dGDP + UMP(2-) <-> uridine + dGTP(3-)  (intracellular)
   Genes: MGAS10270_Spy1186

46. Uridine 5'-monophosphate phosphohydrolase (MNXR3875_i), EC 3.1.3.1, 3.1.3.2, 3.1.3.25, 3.1.3.31, 3.1.3.5, 3.1.4.16
   H2O + UMP(2-) <-> uridine + phosphate  (intracellular)
   Genes: MGAS10270_Spy0736

47. 2'-Deoxycytidine diphosphate:oxidized-thioredoxin 2'-oxidoreductase (MNXR55890_i), EC 1.17.4.1
   thioredoxin + CDP <-> thioredoxin disulfide + H2O + dCDP  (intracellular)
   Genes: MGAS10270_Spy0346 or MGAS10270_Spy0348 or MGAS10270_Spy1193 or MGAS10270_Spy1194

48. ATP:dCMP phosphotransferase (MNXR55188_i), EC 2.7.4.14, 2.7.4.25, 2.7.4.-
   dCDP + ADP <-> dCMP(2-) + ATP  (intracellular)
   Genes: MGAS10270_Spy0673 or MetaCyc_GHYF_725_MONOMER

49. 2'-Deoxycytidine 5'-monophosphate phosphohydrolase (MNXR3876_i), EC 3.1.3.-, 3.1.3.5
   H2O + dCMP(2-) <-> 2'-deoxycytidine + phosphate  (intracellular)
   Genes: MGAS10270_Spy0736

50. dCDP nucleotidohydrolase (MNXR55753_i), EC 3.6.1.12, 3.6.1.15, 3.6.1.19, 3.6.1.6, 3.6.1.9
   H2O + dCDP <-> H(+) + dCMP(2-) + phosphate  (intracellular)
   Genes: MGAS10270_Spy0673

51. UTP:RNA uridylyltransferase (MNXR59158_i), EC 2.7.7.48, 2.7.7.52, 2.7.7.6
   diphosphate(3-) + A 3'-phosphopolynucleotide <-> UTP (3-) + A 3'-phosphopolynucleotide  (intracellular)
   Genes: MGAS10270_Spy0073 or MGAS10270_Spy0085 or MGAS10270_Spy0086 or MGAS10270_Spy1456 or MGAS10270_Spy1679

52. polyribonucleotide:phosphate uridylyltransferase (MNXR59153_i), EC 2.7.7.8
   UDP + A 3'-phosphopolynucleotide <-> A 3'-phosphopolynucleotide + phosphate  (intracellular)
   Genes: MGAS10270_Spy1728

53. CTP:RNA cytidylyltransferase (DNA-directed) (MNXR59157_i), EC 2.7.7.48, 2.7.7.6
   A 3'-phosphopolynucleotide + CTP(3-) <-> diphosphate(3-) + A 3'-phosphopolynucleotide  (intracellular)
   Genes: MGAS10270_Spy0073 or MGAS10270_Spy0085 or MGAS10270_Spy0086 or MGAS10270_Spy1456 or MGAS10270_Spy1679

54. polyribonucleotide:phosphate cytidylyltransferase (MNXR59155_i), EC 2.7.7.8
   CDP + A 3'-phosphopolynucleotide <-> A 3'-phosphopolynucleotide + phosphate  (intracellular)
   Genes: MGAS10270_Spy1728

55. Uridine triphosphate pyrophosphohydrolase (MNXR3903_i), EC 3.1.3.31, 3.1.4.1, 3.6.1.19, 3.6.1.23, 3.6.1.8, 3.6.1.9
   H(+) + diphosphate(3-) + UMP(2-) <-> UTP (3-) + H2O  (intracellular)
   Genes: MGAS10270_Spy0299

56. ATP:UDP phosphotransferase (MNXR55759_i), EC 2.7.4.6
   H(+) + UDP + ATP <-> UTP (3-) + ADP  (intracellular)
   Genes: MGAS10270_Spy0728 or MGAS10270_Spy0890 or MGAS10270_Spy0891 or MetaCyc_GHYF_780_MONOMER or MetaCyc_GHYF_945_MONOMER or MetaCyc_GHYF_946_MONOMER

57. UTP:L-glutamine amido-ligase (ADP-forming) (MNXR32700_i), EC 6.3.4.2
   2 H(+) + CTP(3-) + ADP + L-glutamate + phosphate <-> UTP (3-) + H2O + ATP + L-glutamine zwitterion  (intracellular)
   Genes: MGAS10270_Spy1678 or MetaCyc_GHYF_1747_MONOMER

58. hydrogen-carbonate:L-glutamine amido-ligase (ADP-forming, carbamate-phosphorylating) (MNXR33037_i), EC 6.3.5.5
   H2O + 2 ATP + L-glutamine zwitterion + bicarbonate <-> 2 H(+) + carbamoyl phosphate(2-) + 2 ADP + L-glutamate + phosphate  (intracellular)
   Genes: MGAS10270_Spy0700 or MGAS10270_Spy0702 or MetaCyc_GHYF_752_MONOMER or MetaCyc_GHYF_754_MONOMER

59. carbamoyl-phosphate:L-aspartate carbamoyltransferase (MNXR856_i), EC 2.1.3.2
   H(+) + N-carbamoyl-L-aspartate(2-) + phosphate <-> carbamoyl phosphate(2-) + L-aspartate(1-)  (intracellular)
   Genes: MGAS10270_Spy0699 or MetaCyc_GHYF_751_MONOMER

60. P1,P4-bis(5'-uridyl)-tetraphosphate uridylohydrolase (MNXR59211_i), EC 3.6.1.17
   H2O + UppppU <-> H(+) + UTP (3-) + UMP(2-)  (intracellular)
   Genes: MGAS10270_Spy0082

61. 5,10-Methylenetetrahydrofolate:dUMP C-methyltransferase (MNXR5095_i), EC 2.1.1.45
   (6R)-5,10-methylenetetrahydrofolate + dUMP <-> dTMP + dihydrofolate(2-)  (intracellular)
   Genes: MGAS10270_Spy0746 or MetaCyc_GHYF_798_MONOMER

62. ATP:dTMP phosphotransferase (MNXR55303_i), EC 2.7.4.12, 2.7.4.9
   dTDP + ADP <-> dTMP + ATP  (intracellular)
   Genes: MGAS10270_Spy0326 or MetaCyc_GHYF_377_MONOMER

63. Thymidylate 5'-phosphohydrolase (MNXR3878_i), EC 3.1.3.35, 3.1.3.5
   H2O + dTMP <-> thymidine + phosphate  (intracellular)
   Genes: MGAS10270_Spy0736

64. ATP:thymidine 5'-phosphotransferase (MNXR5091_i), EC 2.7.1.21
   H(+) + dTMP + ADP <-> ATP + thymidine  (intracellular)
   Genes: MGAS10270_Spy0976 or MetaCyc_GHYF_1031_MONOMER

65. (S)-dihydroorotate:fumarate oxidoreductase (MNXR9364_i), EC 1.3.98.1
   orotate + succinate(2-) <-> (S)-dihydroorotate + fumarate(2-)  (intracellular)
   Genes: MGAS10270_Spy1236 or MetaCyc_GHYF_1291_MONOMER

66. (S)-dihydroorotate amidohydrolase (MNXR1576_i), EC 3.5.2.3
   H2O + (S)-dihydroorotate <-> H(+) + N-carbamoyl-L-aspartate(2-)  (intracellular)
   Genes: MGAS10270_Spy0767 or MetaCyc_GHYF_819_MONOMER

67. (S)-dihydroorotate:quinone oxidoreductase (MNXR59294_i), EC 1.3.5.2
   orotate + a quinol <-> a quinone + (S)-dihydroorotate  (intracellular)
   Genes: MGAS10270_Spy1236

68. (S)-dihydroorotate:NAD+ oxidoreductase (MNXR5700_i), EC 1.3.1.14, 1.3.3.2, 1.3.99.11
   H(+) + NADH(2-) + orotate <-> (S)-dihydroorotate + NAD(+)  (intracellular)
   Genes: MGAS10270_Spy1236

69. ATP:pseudouridine 5'-phosphotransferase (MNXR8046_i), EC 2.7.1.83
   H(+) + pseudouridine 5'-phosphate(2-) + ADP <-> ATP + pseudouridine  (intracellular)

70. ATP:CDP phosphotransferase (MNXR55760_i), EC 2.7.4.3, 2.7.4.6
   H(+) + CDP + ATP <-> CTP(3-) + ADP  (intracellular)
   Genes: MGAS10270_Spy0728 or MGAS10270_Spy0890 or MGAS10270_Spy0891 or MetaCyc_GHYF_780_MONOMER or MetaCyc_GHYF_945_MONOMER or MetaCyc_GHYF_946_MONOMER

71. CTP phosphohydrolase (MNXR55788_i), EC 3.1.3.2, 3.1.3.8, 3.1.4.16, 3.1.4.37, 3.6.1.15, 3.6.1.28, 3.6.1.3, 3.6.1.5, 3.6.1.6, 3.6.1.9, 3.6.3.44, 3.6.4.1, 3.6.4.12, 3.6.4.13, 3.6.4.2, 3.6.4.8, 3.6.4.9
   H2O + CTP(3-) <-> H(+) + CDP + phosphate  (intracellular)

72. ATP:CMP phosphotransferase (MNXR55182_i), EC 2.7.4.14, 2.7.4.25, 2.7.4.3
   CDP + ADP <-> ATP + CMP  (intracellular)
   Genes: MGAS10270_Spy0673 or MetaCyc_GHYF_725_MONOMER

Genes: MGAS10270_Spy0346, MGAS10270_Spy0348, MGAS10270_Spy1193, MGAS10270_Spy1194, MetaCyc_GHYF_397_MONOMER, MetaCyc_GHYF_399_MONOMER, MetaCyc_GHYF_1248_MONOMER, MetaCyc_GHYF_1249_MONOMER, MGAS10270_Spy0380, MGAS10270_Spy0673, MetaCyc_GHYF_431_MONOMER, MetaCyc_GHYF_725_MONOMER, MGAS10270_Spy0700, MGAS10270_Spy0702, MetaCyc_GHYF_752_MONOMER, MetaCyc_GHYF_754_MONOMER, MGAS10270_Spy0699, MetaCyc_GHYF_751_MONOMER, MGAS10270_Spy0767, MetaCyc_GHYF_819_MONOMER, MGAS10270_Spy1236, MetaCyc_GHYF_1291_MONOMER, MGAS10270_Spy0762, MetaCyc_GHYF_814_MONOMER, MGAS10270_Spy1728, MGAS10270_Spy0073, MGAS10270_Spy0085, MGAS10270_Spy0086, MGAS10270_Spy1456, MGAS10270_Spy1679, MGAS10270_Spy0728, MGAS10270_Spy0890, MGAS10270_Spy0891, MetaCyc_GHYF_780_MONOMER, MetaCyc_GHYF_945_MONOMER, MetaCyc_GHYF_946_MONOMER, MGAS10270_Spy1678, MetaCyc_GHYF_1747_MONOMER, MGAS10270_Spy0322, MGAS10270_Spy0697, MetaCyc_GHYF_373_MONOMER, MetaCyc_GHYF_749_MONOMER, MGAS10270_Spy1186, MetaCyc_GHYF_1241_MONOMER, MGAS10270_Spy0736, MGAS10270_Spy1658, MetaCyc_GHYF_1726_MONOMER, MGAS10270_Spy1057, MetaCyc_GHYF_1112_MONOMER, MGAS10270_Spy0716, MGAS10270_Spy1477, MetaCyc_GHYF_768_MONOMER, MetaCyc_GHYF_1544_MONOMER, MGAS10270_Spy1039, MGAS10270_Spy1861, MGAS10270_Spy0002, MGAS10270_Spy0161, MGAS10270_Spy0327, MGAS10270_Spy1104, MGAS10270_Spy1182, MGAS10270_Spy1217, MGAS10270_Spy1649, MGAS10270_Spy1740, MGAS10270_Spy1615, MGAS10270_Spy0198, MGAS10270_Spy0299, MetaCyc_GHYF_245_MONOMER, MGAS10270_Spy0326, MGAS10270_Spy0976, MetaCyc_GHYF_1031_MONOMER, MGAS10270_Spy0756, MGAS10270_Spy0757, MGAS10270_Spy0746, MetaCyc_GHYF_798_MONOMER, MetaCyc_GHYF_377_MONOMER, MGAS10270_Spy0761, MetaCyc_GHYF_813_MONOMER, MGAS10270_Spy0082, MetaCyc_GHYF_356_MONOMER, MetaCyc_GHYF_746_MONOMER, MetaCyc_GHYF_1020_MONOMER, MetaCyc_GHYF_1131_MONOMER, MetaCyc_GHYF_1204_MONOMER, MetaCyc_GHYF_1263_MONOMER, MetaCyc_GHYF_1901_MONOMER